# Biosynthesis of secondary metabolites - Methylorubrum populi (part 1 of 3)
KEGG pathway mpo01110
Organism: Methylorubrum populi (Prokaryotes > Bacteria > Alphaproteobacteria > Methylorubrum)
Genes are placed on KEGG's reference pathway by orthology. The organism may not use every step.
Class: Pathway map

Valine/isoleucine biosynthesis, pyruvate => valine / 2-oxobutanoate => isoleucine (module M00019, complete in this genome):
1) Pyruvate <=> (S)-2-Acetolactate. (S)-2-Acetolactate + CO2 <=> 2 Pyruvate (R00226, EC 2.2.1.6). Catalysed by acetolactate synthase I/II/III large subunit: Mpop_5404; acetolactate synthase I/III small subunit: Mpop_5406.
2) (S)-2-Acetolactate <=> 3-Hydroxy-3-methyl-2-oxobutanoic acid (R05071, EC 1.1.1.86). Catalysed by ketol-acid reductoisomerase: Mpop_0361.
3) 3-Hydroxy-3-methyl-2-oxobutanoic acid <=> (R)-2,3-Dihydroxy-3-methylbutanoate. (R)-2,3-Dihydroxy-3-methylbutanoate + NADP+ <=> 3-Hydroxy-3-methyl-2-oxobutanoic acid + NADPH + H+ (R04440, EC 1.1.1.86). Catalysed by ketol-acid reductoisomerase: Mpop_0361.
  Alternative to steps 2-3: (S)-2-Acetolactate => (R)-2,3-Dihydroxy-3-methylbutanoate. (R)-2,3-Dihydroxy-3-methylbutanoate + NADP+ <=> (S)-2-Acetolactate + NADPH + H+ (R04439, EC 1.1.1.86). Catalysed by ketol-acid reductoisomerase: Mpop_0361.
4) (R)-2,3-Dihydroxy-3-methylbutanoate <=> 3-Methyl-2-oxobutanoic acid. (R)-2,3-Dihydroxy-3-methylbutanoate <=> 3-Methyl-2-oxobutanoic acid + H2O (R04441, EC 4.2.1.9). Catalysed by dihydroxy-acid dehydratase: Mpop_1909, Mpop_2797.
5) 3-Methyl-2-oxobutanoic acid <=> L-Valine. L-Valine + 2-Oxoglutarate <=> 3-Methyl-2-oxobutanoic acid + L-Glutamate (R01214, EC 2.6.1.42). Catalysed by branched-chain amino acid aminotransferase: Mpop_2615, Mpop_4377.
6) New starting compound: 2-Oxobutanoate <=> (S)-2-Aceto-2-hydroxybutanoate. Pyruvate + 2-Oxobutanoate <=> (S)-2-Aceto-2-hydroxybutanoate + CO2 (R08648, EC 2.2.1.6). Catalysed by acetolactate synthase I/II/III large subunit: Mpop_5404; acetolactate synthase I/III small subunit: Mpop_5406.
7) (S)-2-Aceto-2-hydroxybutanoate <=> (R)-3-Hydroxy-3-methyl-2-oxopentanoate (R05069, EC 1.1.1.86). Catalysed by ketol-acid reductoisomerase: Mpop_0361.
8) (R)-3-Hydroxy-3-methyl-2-oxopentanoate <=> (R)-2,3-Dihydroxy-3-methylpentanoate. (R)-2,3-Dihydroxy-3-methylpentanoate + NADP+ <=> (R)-3-Hydroxy-3-methyl-2-oxopentanoate + NADPH + H+ (R05068, EC 1.1.1.86). Catalysed by ketol-acid reductoisomerase: Mpop_0361.
9) (R)-2,3-Dihydroxy-3-methylpentanoate <=> (S)-3-Methyl-2-oxopentanoic acid. (R)-2,3-Dihydroxy-3-methylpentanoate <=> (S)-3-Methyl-2-oxopentanoic acid + H2O (R05070, EC 4.2.1.9). Catalysed by dihydroxy-acid dehydratase: Mpop_1909, Mpop_2797.
10) (S)-3-Methyl-2-oxopentanoic acid <=> L-Isoleucine. L-Isoleucine + 2-Oxoglutarate <=> (S)-3-Methyl-2-oxopentanoic acid + L-Glutamate (R02199, EC 2.6.1.42). Catalysed by branched-chain amino acid aminotransferase: Mpop_2615, Mpop_4377.

Histidine biosynthesis, PRPP => histidine (module M00026, complete in this genome):
1) 5-Phospho-alpha-D-ribose 1-diphosphate <=> 1-(5-Phospho-D-ribosyl)-ATP. 1-(5-Phospho-D-ribosyl)-ATP + Diphosphate <=> ATP + 5-Phospho-alpha-D-ribose 1-diphosphate (R01071, EC 2.4.2.17). Catalysed by ATP phosphoribosyltransferase: Mpop_1498; ATP phosphoribosyltransferase regulatory subunit: Mpop_1499.
2) 1-(5-Phospho-D-ribosyl)-ATP <=> Phosphoribosyl-AMP. 1-(5-Phospho-D-ribosyl)-ATP + H2O <=> Phosphoribosyl-AMP + Diphosphate (R04035, EC 3.6.1.31). Catalysed by phosphoribosyl-ATP pyrophosphohydrolase: Mpop_2484.
3) Phosphoribosyl-AMP <=> 5-(5-Phospho-D-ribosylaminoformimino)-1-(5-phosphoribosyl)-imidazole-4-carboxamide. Phosphoribosyl-AMP + H2O <=> 5-(5-Phospho-D-ribosylaminoformimino)-1-(5-phosphoribosyl)-imidazole-4-carboxamide (R04037, EC 3.5.4.19). Catalysed by phosphoribosyl-AMP cyclohydrolase: Mpop_2221.
4) 5-(5-Phospho-D-ribosylaminoformimino)-1-(5-phosphoribosyl)-imidazole-4-carboxamide <=> N-(5'-Phospho-D-1'-ribulosylformimino)-5-amino-1-(5''-phospho-D-ribosyl)-4-imidazolecarboxamide (R04640, EC 5.3.1.16). Catalysed by phosphoribosylformimino-5-aminoimidazole carboxamide ribotide isomerase: Mpop_1786, Mpop_2481.
5) N-(5'-Phospho-D-1'-ribulosylformimino)-5-amino-1-(5''-phospho-D-ribosyl)-4-imidazolecarboxamide <=> D-erythro-1-(Imidazol-4-yl)glycerol 3-phosphate. N-(5'-Phospho-D-1'-ribulosylformimino)-5-amino-1-(5''-phospho-D-ribosyl)-4-imidazolecarboxamide + L-Glutamine <=> D-erythro-1-(Imidazol-4-yl)glycerol 3-phosphate + 1-(5'-Phosphoribosyl)-5-amino-4-imidazolecarboxamide + L-Glutamate (R04558, EC 4.3.2.10). Catalysed by imidazole glycerol-phosphate synthase subunit HisF: Mpop_2483; imidazole glycerol-phosphate synthase subunit HisH: Mpop_2480.
6) D-erythro-1-(Imidazol-4-yl)glycerol 3-phosphate <=> 3-(Imidazol-4-yl)-2-oxopropyl phosphate. D-erythro-1-(Imidazol-4-yl)glycerol 3-phosphate <=> 3-(Imidazol-4-yl)-2-oxopropyl phosphate + H2O (R03457, EC 4.2.1.19). Catalysed by imidazoleglycerol-phosphate dehydratase: Mpop_2478.
7) 3-(Imidazol-4-yl)-2-oxopropyl phosphate <=> L-Histidinol phosphate. L-Histidinol phosphate + 2-Oxoglutarate <=> 3-(Imidazol-4-yl)-2-oxopropyl phosphate + L-Glutamate (R03243, EC 2.6.1.9). Catalysed by histidinol-phosphate aminotransferase: Mpop_1646.
8) L-Histidinol phosphate <=> L-Histidinol. L-Histidinol phosphate + H2O <=> L-Histidinol + Orthophosphate (R03013, EC 3.1.3.15). Catalysed by histidinol-phosphatase: Mpop_4004, Mpop_5075.
9) L-Histidinol <=> L-Histidinal. L-Histidinol + NAD+ <=> L-Histidinal + NADH + H+ (R03012, EC 1.1.1.23). Catalysed by histidinol dehydrogenase: Mpop_1939.
10) L-Histidinal <=> L-Histidine. L-Histidinal + H2O + NAD+ <=> L-Histidine + NADH + H+ (R01163, EC 1.1.1.23). Catalysed by histidinol dehydrogenase: Mpop_1939.

Shikimate pathway, phosphoenolpyruvate + erythrose-4P => chorismate (module M00022, complete in this genome):
1) Phosphoenolpyruvate + D-Erythrose 4-phosphate <=> 2-Dehydro-3-deoxy-D-arabino-heptonate 7-phosphate. Phosphoenolpyruvate + D-Erythrose 4-phosphate + H2O <=> 2-Dehydro-3-deoxy-D-arabino-heptonate 7-phosphate + Orthophosphate (R01826, EC 2.5.1.54). Catalysed by 3-deoxy-7-phosphoheptulonate synthase: Mpop_1950.
2) 2-Dehydro-3-deoxy-D-arabino-heptonate 7-phosphate <=> 3-Dehydroquinate. 2-Dehydro-3-deoxy-D-arabino-heptonate 7-phosphate <=> 3-Dehydroquinate + Orthophosphate (R03083, EC 4.2.3.4). Catalysed by shikimate kinase / 3-dehydroquinate synthase: Mpop_1589.
3) 3-Dehydroquinate <=> 3-Dehydroshikimate. 3-Dehydroquinate <=> 3-Dehydroshikimate + H2O (R03084, EC 4.2.1.10). Catalysed by 3-dehydroquinate dehydratase II: Mpop_1028.
4) 3-Dehydroshikimate <=> Shikimate. Shikimate + NADP+ <=> 3-Dehydroshikimate + NADPH + H+ (R02413, EC 1.1.1.25). Catalysed by shikimate dehydrogenase: Mpop_1489.
5) Shikimate <=> Shikimate 3-phosphate. ATP + Shikimate <=> ADP + Shikimate 3-phosphate (R02412, EC 2.7.1.71). Catalysed by shikimate kinase / 3-dehydroquinate synthase: Mpop_1589.
6) Shikimate 3-phosphate <=> 5-O-(1-Carboxyvinyl)-3-phosphoshikimate. Phosphoenolpyruvate + Shikimate 3-phosphate <=> Orthophosphate + 5-O-(1-Carboxyvinyl)-3-phosphoshikimate (R03460, EC 2.5.1.19). Catalysed by 3-phosphoshikimate 1-carboxyvinyltransferase: Mpop_2085.
7) 5-O-(1-Carboxyvinyl)-3-phosphoshikimate <=> Chorismate. 5-O-(1-Carboxyvinyl)-3-phosphoshikimate <=> Chorismate + Orthophosphate (R01714, EC 4.2.3.5). Catalysed by chorismate synthase: Mpop_3176.

Tryptophan biosynthesis, chorismate => tryptophan (module M00023, complete in this genome):
1) Chorismate <=> Anthranilate. Chorismate + Ammonia <=> Anthranilate + Pyruvate + H2O (R00985, EC 4.1.3.27). Catalysed by anthranilate synthase component I: Mpop_5208; anthranilate synthase component II: Mpop_5210. Alternatively: Chorismate + L-Glutamine <=> Anthranilate + Pyruvate + L-Glutamate (R00986, EC 4.1.3.27). Catalysed by anthranilate synthase component I: Mpop_5208; anthranilate synthase component II: Mpop_5210.
2) Anthranilate <=> N-(5-Phospho-D-ribosyl)anthranilate. N-(5-Phospho-D-ribosyl)anthranilate + Diphosphate <=> Anthranilate + 5-Phospho-alpha-D-ribose 1-diphosphate (R01073, EC 2.4.2.18). Catalysed by anthranilate phosphoribosyltransferase: Mpop_5211.
3) N-(5-Phospho-D-ribosyl)anthranilate <=> 1-(2-Carboxyphenylamino)-1-deoxy-D-ribulose 5-phosphate (R03509, EC 5.3.1.24). Catalysed by phosphoribosylanthranilate isomerase: Mpop_0202.
4) 1-(2-Carboxyphenylamino)-1-deoxy-D-ribulose 5-phosphate <=> Indoleglycerol phosphate. 1-(2-Carboxyphenylamino)-1-deoxy-D-ribulose 5-phosphate <=> Indoleglycerol phosphate + CO2 + H2O (R03508, EC 4.1.1.48). Catalysed by indole-3-glycerol phosphate synthase: Mpop_5212.
5) Indoleglycerol phosphate <=> L-Tryptophan. L-Serine + Indoleglycerol phosphate <=> L-Tryptophan + D-Glyceraldehyde 3-phosphate + H2O (R02722, EC 4.2.1.20). Catalysed by tryptophan synthase alpha chain: Mpop_4960; tryptophan synthase beta chain: Mpop_0201.

Threonine biosynthesis, aspartate => homoserine => threonine (module M00018, complete in this genome):
1) L-Aspartate <=> 4-Phospho-L-aspartate. ATP + L-Aspartate <=> ADP + 4-Phospho-L-aspartate (R00480, EC 2.7.2.4). Catalysed by aspartate kinase: Mpop_0896.
2) 4-Phospho-L-aspartate <=> L-Aspartate 4-semialdehyde. L-Aspartate 4-semialdehyde + Orthophosphate + NADP+ <=> 4-Phospho-L-aspartate + NADPH + H+ (R02291, EC 1.2.1.11). Catalysed by aspartate-semialdehyde dehydrogenase: Mpop_2824.
3) L-Aspartate 4-semialdehyde <=> L-Homoserine. L-Homoserine + NAD+ <=> L-Aspartate 4-semialdehyde + NADH + H+ (R01773, EC 1.1.1.3). Catalysed by homoserine dehydrogenase: Mpop_1922. Alternatively: L-Homoserine + NADP+ <=> L-Aspartate 4-semialdehyde + NADPH + H+ (R01775, EC 1.1.1.3). Catalysed by homoserine dehydrogenase: Mpop_1922.
4) L-Homoserine <=> O-Phospho-L-homoserine. ATP + L-Homoserine <=> ADP + O-Phospho-L-homoserine (R01771, EC 2.7.1.39). Catalysed by homoserine kinase type II: Mpop_2622.
5) O-Phospho-L-homoserine <=> L-Threonine. O-Phospho-L-homoserine + H2O <=> L-Threonine + Orthophosphate (R01466, EC 4.2.3.1). Catalysed by threonine synthase: Mpop_3450.

Lycopene biosynthesis, geranylgeranyl-PP => lycopene (module M00097, complete in this genome):
1) Geranylgeranyl diphosphate <=> Prephytoene diphosphate. 2 Geranylgeranyl diphosphate <=> Diphosphate + Prephytoene diphosphate (R02065, EC 2.5.1.32). Catalysed by 15-cis-phytoene synthase: Mpop_3201, Mpop_4744.
2) Prephytoene diphosphate <=> 15-cis-Phytoene. Prephytoene diphosphate <=> Diphosphate + 15-cis-Phytoene (R04218, EC 2.5.1.32). Catalysed by 15-cis-phytoene synthase: Mpop_3201, Mpop_4744.
3) 15-cis-Phytoene <=> 15,9'-dicis-Phytofluene. Reaction R09653. No gene is listed for this step.
4) 15,9'-dicis-Phytofluene <=> 9,15,9'-tricis-zeta-Carotene. Reaction R09654. No gene is listed for this step.
5) 9,15,9'-tricis-zeta-Carotene <=> 9,9'-dicis-zeta-Carotene. Reaction R09655. No gene is listed for this step.
6) 9,9'-dicis-zeta-Carotene <=> 7,9,9'-tricis-Neurosporene. Reaction R09656. No gene is listed for this step.
7) 7,9,9'-tricis-Neurosporene <=> 7,9,7',9'-tetracis-Lycopene. Reaction R09658. No gene is listed for this step.
8) 7,9,7',9'-tetracis-Lycopene <=> Lycopene. Reaction R07512. No gene is listed for this step.
9) From the product of step 2: 15-cis-Phytoene <=> all-trans-Phytofluene. 15-cis-Phytoene + Acceptor <=> all-trans-Phytofluene + Reduced acceptor (R09692, EC 1.3.99.28, 1.3.99.29, 1.3.99.31). Catalysed by phytoene desaturase: Mpop_3200, Mpop_3637.
10) all-trans-Phytofluene <=> all-trans-zeta-Carotene. all-trans-Phytofluene + Acceptor <=> all-trans-zeta-Carotene + Reduced acceptor (R04787, EC 1.3.99.28, 1.3.99.29, 1.3.99.31). Catalysed by phytoene desaturase: Mpop_3200, Mpop_3637.
11) all-trans-zeta-Carotene <=> all-trans-Neurosporene. all-trans-zeta-Carotene + Reduced acceptor + Oxygen <=> all-trans-Neurosporene + 2 H2O + Acceptor (R04798, EC 1.3.99.26, 1.3.99.28, 1.3.99.31). Catalysed by phytoene desaturase: Mpop_3200, Mpop_3637.
12) all-trans-Neurosporene <=> Lycopene. all-trans-Neurosporene + Reduced acceptor + Oxygen <=> Lycopene + Acceptor + 2 H2O (R04800, EC 1.3.99.26, 1.3.99.31). Catalysed by phytoene desaturase: Mpop_3200, Mpop_3637.

Spirilloxanthin biosynthesis, bacteria, lycopene => spirilloxanthin (module M01039, complete in this genome):
1) Lycopene <=> 1-Hydroxy-1,2-dihydrolycopene. Lycopene + H2O <=> 1-Hydroxy-1,2-dihydrolycopene (R07519, EC 4.2.1.131). Catalysed by carotenoid 1,2-hydratase: Mpop_2847.
2) 1-Hydroxy-1,2-dihydrolycopene <=> 3,4-Dehydrorhodopin. 1-Hydroxy-1,2-dihydrolycopene + Acceptor <=> 3,4-Dehydrorhodopin + Reduced acceptor (R07520, EC 1.3.99.27). Catalysed by 1-hydroxycarotenoid 3,4-desaturase: Mpop_2848.
3) 3,4-Dehydrorhodopin <=> Anhydrorhodovibrin. 3,4-Dehydrorhodopin + S-Adenosyl-L-methionine <=> Anhydrorhodovibrin + S-Adenosyl-L-homocysteine (R07521, EC 2.1.1.210). Catalysed by demethylspheroidene O-methyltransferase: Mpop_2850.
4) Anhydrorhodovibrin <=> Rhodovibrin. Anhydrorhodovibrin + H2O <=> Rhodovibrin (R07522, EC 4.2.1.131). Catalysed by carotenoid 1,2-hydratase: Mpop_2847.
5) Rhodovibrin <=> Hydroxyspirilloxanthin (R07523, EC 1.3.99.27). Catalysed by 1-hydroxycarotenoid 3,4-desaturase: Mpop_2848.
6) Hydroxyspirilloxanthin <=> Spirilloxanthin. Hydroxyspirilloxanthin + S-Adenosyl-L-methionine <=> Spirilloxanthin + S-Adenosyl-L-homocysteine (R07524, EC 2.1.1.210). Catalysed by demethylspheroidene O-methyltransferase: Mpop_2850.

Leucine biosynthesis, 2-oxoisovalerate => 2-oxoisocaproate (module M00432, complete in this genome):
1) 3-Methyl-2-oxobutanoic acid + Acetyl-CoA <=> alpha-Isopropylmalate. alpha-Isopropylmalate + CoA <=> Acetyl-CoA + 3-Methyl-2-oxobutanoic acid + H2O (R01213, EC 2.3.3.13). Catalysed by 2-isopropylmalate synthase: Mpop_2796.
2) alpha-Isopropylmalate <=> (2R,3S)-3-Isopropylmalate. alpha-Isopropylmalate <=> 2-Isopropylmaleate + H2O (R03968, EC 4.2.1.33). Catalysed by 3-isopropylmalate/(R)-2-methylmalate dehydratase large subunit: Mpop_4879; 3-isopropylmalate/(R)-2-methylmalate dehydratase small subunit: Mpop_0372. Then: (2R,3S)-3-Isopropylmalate <=> 2-Isopropylmaleate + H2O (R04001, EC 4.2.1.33). Catalysed by 3-isopropylmalate/(R)-2-methylmalate dehydratase large subunit: Mpop_4879; 3-isopropylmalate/(R)-2-methylmalate dehydratase small subunit: Mpop_0372.
3) (2R,3S)-3-Isopropylmalate => 4-Methyl-2-oxopentanoate. (2R,3S)-3-Isopropylmalate + NAD+ <=> (2S)-2-Isopropyl-3-oxosuccinate + NADH + H+ (R04426, EC 1.1.1.85). Catalysed by 3-isopropylmalate dehydrogenase: Mpop_2452. Then: 4-Methyl-2-oxopentanoate + CO2 <=> (2S)-2-Isopropyl-3-oxosuccinate (R01652). Non-enzymatic.

dTDP-L-Rha biosynthesis, Glc-1P => dTDP-L-Rha (module M00793, complete in this genome):
1) D-Glucose 1-phosphate <=> dTDP-glucose. dTTP + D-Glucose 1-phosphate <=> Diphosphate + dTDP-glucose (R02328, EC 2.7.7.24). Catalysed by glucose-1-phosphate thymidylyltransferase: Mpop_2354, Mpop_4255.
2) dTDP-glucose <=> dTDP-4-oxo-6-deoxy-D-glucose. dTDP-glucose <=> dTDP-4-oxo-6-deoxy-D-glucose + H2O (R06513, EC 4.2.1.46). Catalysed by dTDP-glucose 4,6-dehydratase: Mpop_2352, Mpop_4253.
3) dTDP-4-oxo-6-deoxy-D-glucose <=> dTDP-4-dehydro-beta-L-rhamnose (R06514, EC 5.1.3.13). Catalysed by dTDP-4-dehydrorhamnose 3,5-epimerase: Mpop_0773, Mpop_2351.
4) dTDP-4-dehydro-beta-L-rhamnose <=> dTDP-L-rhamnose. dTDP-L-rhamnose + NADP+ <=> dTDP-4-dehydro-beta-L-rhamnose + NADPH + H+ (R02777, EC 1.1.1.133). Catalysed by dTDP-4-dehydrorhamnose reductase: Mpop_2353, Mpop_4254.

Cysteine biosynthesis, serine => cysteine (module M00021, complete in this genome):
1) L-Serine <=> O-Acetyl-L-serine. L-Serine + Acetyl-CoA <=> O-Acetyl-L-serine + CoA (R00586, EC 2.3.1.30). Catalysed by serine O-acetyltransferase: Mpop_1551, Mpop_2063.
2) O-Acetyl-L-serine + Hydrogen sulfide <=> L-Cysteine. O-Acetyl-L-serine + Hydrogen sulfide <=> L-Cysteine + Acetate (R00897, EC 2.5.1.47). Catalysed by cysteine synthase: Mpop_0913, Mpop_1387.

Riboflavin biosynthesis, plants and bacteria, GTP => riboflavin/FMN/FAD (module M00125, partly present):
1) GTP <=> 2,5-Diamino-6-(5-phospho-D-ribosylamino)pyrimidin-4(3H)-one. GTP + 4 H2O <=> Formate + 2,5-Diamino-6-(5-phospho-D-ribosylamino)pyrimidin-4(3H)-one + 2 Orthophosphate (R00425, EC 3.5.4.25). Catalysed by 3,4-dihydroxy 2-butanone 4-phosphate synthase / GTP cyclohydrolase II: Mpop_3177.
2) 2,5-Diamino-6-(5-phospho-D-ribosylamino)pyrimidin-4(3H)-one <=> 5-Amino-6-(5'-phosphoribosylamino)uracil. 2,5-Diamino-6-(5-phospho-D-ribosylamino)pyrimidin-4(3H)-one + H2O <=> 5-Amino-6-(5'-phosphoribosylamino)uracil + Ammonia (R03459, EC 3.5.4.26). Catalysed by diaminohydroxyphosphoribosylaminopyrimidine deaminase / 5-amino-6-(5-phosphoribosylamino)uracil reductase: Mpop_3363.
3) 5-Amino-6-(5'-phosphoribosylamino)uracil <=> 5-Amino-6-(5'-phospho-D-ribitylamino)uracil. 5-Amino-6-(5'-phospho-D-ribitylamino)uracil + NADP+ <=> 5-Amino-6-(5'-phosphoribosylamino)uracil + NADPH + H+ (R03458, EC 1.1.1.193). Catalysed by diaminohydroxyphosphoribosylaminopyrimidine deaminase / 5-amino-6-(5-phosphoribosylamino)uracil reductase: Mpop_3363.
4) 5-Amino-6-(5'-phospho-D-ribitylamino)uracil <=> 5-Amino-6-(1-D-ribitylamino)uracil. Reaction R07280. No gene is listed for this step.
5) New starting compound: D-Ribulose 5-phosphate <=> L-3,4-Dihydroxybutan-2-one 4-phosphate. D-Ribulose 5-phosphate <=> L-3,4-Dihydroxybutan-2-one 4-phosphate + Formate (R07281, EC 4.1.99.12). Catalysed by 3,4-dihydroxy 2-butanone 4-phosphate synthase / GTP cyclohydrolase II: Mpop_3177.
6) 5-Amino-6-(1-D-ribitylamino)uracil + L-3,4-Dihydroxybutan-2-one 4-phosphate <=> 6,7-Dimethyl-8-(D-ribityl)lumazine. 5-Amino-6-(1-D-ribitylamino)uracil + L-3,4-Dihydroxybutan-2-one 4-phosphate <=> 6,7-Dimethyl-8-(D-ribityl)lumazine + 2 H2O + Orthophosphate (R04457, EC 2.5.1.78). Catalysed by 6,7-dimethyl-8-ribityllumazine synthase: Mpop_3358.
7) 6,7-Dimethyl-8-(D-ribityl)lumazine <=> Riboflavin. 2 6,7-Dimethyl-8-(D-ribityl)lumazine <=> Riboflavin + 5-Amino-6-(1-D-ribitylamino)uracil (R00066, EC 2.5.1.9). Catalysed by riboflavin synthase: Mpop_3362.
8) Riboflavin <=> FMN. ATP + Riboflavin <=> ADP + FMN (R00549, EC 2.7.1.26). Catalysed by riboflavin kinase / FMN adenylyltransferase: Mpop_0490.
9) FMN <=> FAD. ATP + FMN <=> Diphosphate + FAD (R00161, EC 2.7.7.2). Catalysed by riboflavin kinase / FMN adenylyltransferase: Mpop_0490.

Heme biosynthesis, plants and bacteria, glutamate => heme (module M00121, partly present):
1) L-Glutamate <=> L-Glutamyl-tRNA(Glu). tRNA(Glu) + L-Glutamate + ATP <=> L-Glutamyl-tRNA(Glu) + Diphosphate + AMP (R05578, EC 6.1.1.17). Catalysed by glutamyl-tRNA synthetase: Mpop_5223, Mpop_5295.
2) L-Glutamyl-tRNA(Glu) <=> (S)-4-Amino-5-oxopentanoate. Reaction R04109. No gene is listed for this step.
3) (S)-4-Amino-5-oxopentanoate <=> 5-Aminolevulinate. Reaction R02272. No gene is listed for this step.
4) 5-Aminolevulinate <=> Porphobilinogen. 2 5-Aminolevulinate <=> Porphobilinogen + 2 H2O (R00036, EC 4.2.1.24). Catalysed by porphobilinogen synthase: Mpop_4758.
5) Porphobilinogen <=> Hydroxymethylbilane. 4 Porphobilinogen + H2O <=> Hydroxymethylbilane + 4 Ammonia (R00084, EC 2.5.1.61). Catalysed by hydroxymethylbilane synthase: Mpop_5394.
6) Hydroxymethylbilane <=> Uroporphyrinogen III. Hydroxymethylbilane <=> Uroporphyrinogen III + H2O (R03165, EC 4.2.1.75). Catalysed by uroporphyrinogen-III synthase: Mpop_0706.
7) Uroporphyrinogen III <=> Coproporphyrinogen III. Uroporphyrinogen III <=> Coproporphyrinogen III + 4 CO2 (R03197, EC 4.1.1.37). Catalysed by uroporphyrinogen decarboxylase: Mpop_1494.
8) Coproporphyrinogen III <=> Protoporphyrinogen IX. Coproporphyrinogen III + Oxygen <=> Protoporphyrinogen IX + 2 CO2 + 2 H2O (R03220, EC 1.3.3.3). Catalysed by coproporphyrinogen III oxidase: Mpop_0647. Alternatively: Coproporphyrinogen III + 2 S-Adenosyl-L-methionine <=> Protoporphyrinogen IX + 2 CO2 + 2 L-Methionine + 2 5'-Deoxyadenosine (R06895, EC 1.3.98.3). Catalysed by oxygen-independent coproporphyrinogen III oxidase: Mpop_0435.
9) Protoporphyrinogen IX => Protoporphyrin. Protoporphyrinogen IX + 3 Acceptor <=> Protoporphyrin + 3 Reduced acceptor (R12605, EC 1.3.99.-). Catalysed by protoporphyrinogen IX oxidase: Mpop_1496.
10) Protoporphyrin <=> Heme. Protoporphyrin + Fe2+ <=> Heme + 2 H+ (R00310, EC 4.98.1.1). Catalysed by protoporphyrin/coproporphyrin ferrochelatase: Mpop_1470.

C5 isoprenoid biosynthesis, non-mevalonate pathway (module M00096, partly present):
1) D-Glyceraldehyde 3-phosphate + Pyruvate <=> 1-Deoxy-D-xylulose 5-phosphate. Pyruvate + D-Glyceraldehyde 3-phosphate <=> 1-Deoxy-D-xylulose 5-phosphate + CO2 (R05636, EC 2.2.1.7). Catalysed by 1-deoxy-D-xylulose-5-phosphate synthase: Mpop_1830, Mpop_4826.
2) 1-Deoxy-D-xylulose 5-phosphate <=> 2-C-Methyl-D-erythritol 4-phosphate. 2-C-Methyl-D-erythritol 4-phosphate + NADP+ <=> 1-Deoxy-D-xylulose 5-phosphate + NADPH + H+ (R05688, EC 1.1.1.267). Catalysed by 1-deoxy-D-xylulose-5-phosphate reductoisomerase: Mpop_2043.
3) 2-C-Methyl-D-erythritol 4-phosphate <=> 4-(Cytidine 5'-diphospho)-2-C-methyl-D-erythritol. 2-C-Methyl-D-erythritol 4-phosphate + CTP <=> 4-(Cytidine 5'-diphospho)-2-C-methyl-D-erythritol + Diphosphate (R05633, EC 2.7.7.60). Catalysed by 2-C-methyl-D-erythritol 4-phosphate cytidylyltransferase / 2-C-methyl-D-erythritol 2,4-cyclodiphosphate synthase: Mpop_2935.
4) 4-(Cytidine 5'-diphospho)-2-C-methyl-D-erythritol <=> 2-Phospho-4-(cytidine 5'-diphospho)-2-C-methyl-D-erythritol. 4-(Cytidine 5'-diphospho)-2-C-methyl-D-erythritol + ATP <=> 2-Phospho-4-(cytidine 5'-diphospho)-2-C-methyl-D-erythritol + ADP (R05634, EC 2.7.1.148). Catalysed by 4-diphosphocytidyl-2-C-methyl-D-erythritol kinase: Mpop_3302.
5) 2-Phospho-4-(cytidine 5'-diphospho)-2-C-methyl-D-erythritol <=> 2-C-Methyl-D-erythritol 2,4-cyclodiphosphate. 2-Phospho-4-(cytidine 5'-diphospho)-2-C-methyl-D-erythritol <=> 2-C-Methyl-D-erythritol 2,4-cyclodiphosphate + CMP (R05637, EC 4.6.1.12). Catalysed by 2-C-methyl-D-erythritol 4-phosphate cytidylyltransferase / 2-C-methyl-D-erythritol 2,4-cyclodiphosphate synthase: Mpop_2935.
6) 2-C-Methyl-D-erythritol 2,4-cyclodiphosphate <=> 1-Hydroxy-2-methyl-2-butenyl 4-diphosphate. 2-C-Methyl-D-erythritol 2,4-cyclodiphosphate + 2 Reduced ferredoxin <=> 1-Hydroxy-2-methyl-2-butenyl 4-diphosphate + H2O + 2 Oxidized ferredoxin (R08689, EC 1.17.7.1). Catalysed by (E)-4-hydroxy-3-methylbut-2-enyl-diphosphate synthase: Mpop_1642. Alternatively: 1-Hydroxy-2-methyl-2-butenyl 4-diphosphate + H2O + Oxidized flavodoxin <=> 2-C-Methyl-D-erythritol 2,4-cyclodiphosphate + Reduced flavodoxin (R10859, EC 1.17.7.3). Catalysed by (E)-4-hydroxy-3-methylbut-2-enyl-diphosphate synthase: Mpop_1642.
7) 1-Hydroxy-2-methyl-2-butenyl 4-diphosphate <=> Isopentenyl diphosphate. 1-Hydroxy-2-methyl-2-butenyl 4-diphosphate + 2 Reduced ferredoxin + 2 H+ <=> Isopentenyl diphosphate + 2 Oxidized ferredoxin + H2O (R05884, EC 1.17.7.4). Catalysed by 4-hydroxy-3-methylbut-2-en-1-yl diphosphate reductase: Mpop_2621.
8) Isopentenyl diphosphate <=> Dimethylallyl diphosphate. Reaction R01123. No gene is listed for this step.

Photorespiration (module M00532, partly present):
1) D-Ribulose 1,5-bisphosphate <=> 2-Phosphoglycolate + 3-Phospho-D-glycerate. Reaction R03140. No gene is listed for this step.
2) 2-Phosphoglycolate <=> Glycolate. 2-Phosphoglycolate + H2O <=> Glycolate + Orthophosphate (R01334, EC 3.1.3.18). Catalysed by phosphoglycolate phosphatase: Mpop_0356, Mpop_2010, Mpop_2252.
3) Glycolate + Oxygen <=> Glyoxylate + Hydrogen peroxide (R00475, EC 1.1.3.15). Catalysed by glycolate dehydrogenase FAD-linked subunit: Mpop_0859; glycolate dehydrogenase FAD-binding subunit: Mpop_5330; glycolate dehydrogenase iron-sulfur subunit: Mpop_3347.
4) Hydrogen peroxide <=> Oxygen. 2 Hydrogen peroxide <=> Oxygen + 2 H2O (R00009, EC 1.11.1.6). Catalysed by catalase: Mpop_0297, Mpop_0365, Mpop_3405.
5) From the product of step 3: Glyoxylate + L-Glutamate <=> 2-Oxoglutarate + Glycine. Glycine + 2-Oxoglutarate <=> Glyoxylate + L-Glutamate (R00372, EC 2.6.1.44). Catalysed by alanine-glyoxylate transaminase / serine-glyoxylate transaminase / serine-pyruvate transaminase: Mpop_1747, Mpop_4717.
  Alternative to step 5: Glyoxylate => Glycine. L-Alanine + Glyoxylate <=> Pyruvate + Glycine (R00369, EC 2.6.1.44). Catalysed by alanine-glyoxylate transaminase / serine-glyoxylate transaminase / serine-pyruvate transaminase: Mpop_1747, Mpop_4717.
6) Glycine <=> L-Serine. 5,10-Methylenetetrahydrofolate + Glycine + H2O <=> Tetrahydrofolate + L-Serine (R00945, EC 2.1.2.1). Catalysed by glycine hydroxymethyltransferase: Mpop_3366.
7) L-Serine + Glyoxylate <=> Hydroxypyruvate + Glycine (R00588, EC 2.6.1.45). Catalysed by alanine-glyoxylate transaminase / serine-glyoxylate transaminase / serine-pyruvate transaminase: Mpop_1747, Mpop_4717.
8) Hydroxypyruvate <=> D-Glycerate. D-Glycerate + NAD+ <=> Hydroxypyruvate + NADH + H+ (R01388, EC 1.1.1.26, 1.1.1.29). Catalysed by glyoxylate reductase: Mpop_0491; glycerate dehydrogenase: Mpop_1748.
9) D-Glycerate <=> 3-Phospho-D-glycerate. Reaction R01514. No gene is listed for this step.
10) From the product of step 7: Glycine <=> Ammonia. Glycine + Tetrahydrofolate + NAD+ <=> 5,10-Methylenetetrahydrofolate + Ammonia + CO2 + NADH + H+ (R01221, EC 1.4.1.27). Catalysed by glycine cleavage system P protein (glycine dehydrogenase): Mpop_0777; dihydrolipoyl dehydrogenase: Mpop_1582, Mpop_2913, Mpop_4561; glycine cleavage system T protein (aminomethyltransferase): Mpop_0779; glycine cleavage system H protein: Mpop_0778.

Lysine biosynthesis, DAP aminotransferase pathway, aspartate => lysine (module M00527, partly present):
1) L-Aspartate <=> 4-Phospho-L-aspartate. Reaction R00480 (Mpop_0896), as in step 1 of module M00018.
2) 4-Phospho-L-aspartate <=> L-Aspartate 4-semialdehyde. Reaction R02291 (Mpop_2824), as in step 2 of module M00018.
3) L-Aspartate 4-semialdehyde <=> (2S,4S)-4-Hydroxy-2,3,4,5-tetrahydrodipicolinate. L-Aspartate 4-semialdehyde + Pyruvate <=> (2S,4S)-4-Hydroxy-2,3,4,5-tetrahydrodipicolinate + H2O (R10147, EC 4.3.3.7). Catalysed by 4-hydroxy-tetrahydrodipicolinate synthase: Mpop_3387.
4) (2S,4S)-4-Hydroxy-2,3,4,5-tetrahydrodipicolinate <=> 2,3,4,5-Tetrahydrodipicolinate. 2,3,4,5-Tetrahydrodipicolinate + NAD+ + H2O <=> (2S,4S)-4-Hydroxy-2,3,4,5-tetrahydrodipicolinate + NADH + H+ (R04198, EC 1.17.1.8). Catalysed by 4-hydroxy-tetrahydrodipicolinate reductase: Mpop_2435. Alternatively: 2,3,4,5-Tetrahydrodipicolinate + NADP+ + H2O <=> (2S,4S)-4-Hydroxy-2,3,4,5-tetrahydrodipicolinate + NADPH + H+ (R04199, EC 1.17.1.8). Catalysed by 4-hydroxy-tetrahydrodipicolinate reductase: Mpop_2435.
5) 2,3,4,5-Tetrahydrodipicolinate <=> LL-2,6-Diaminoheptanedioate. Reaction R07613. No gene is listed for this step.
6) LL-2,6-Diaminoheptanedioate <=> meso-2,6-Diaminoheptanedioate (R02735, EC 5.1.1.7). Catalysed by diaminopimelate epimerase: Mpop_2842.
7) meso-2,6-Diaminoheptanedioate <=> L-Lysine. meso-2,6-Diaminoheptanedioate <=> L-Lysine + CO2 (R00451, EC 4.1.1.20). Catalysed by diaminopimelate decarboxylase: Mpop_1721, Mpop_3620.

Siroheme biosynthesis, glutamyl-tRNA => siroheme (module M00846, partly present):
1) L-Glutamyl-tRNA(Glu) <=> (S)-4-Amino-5-oxopentanoate. Reaction R04109. No gene is listed for this step.
2) (S)-4-Amino-5-oxopentanoate <=> 5-Aminolevulinate. Reaction R02272. No gene is listed for this step.
3) 5-Aminolevulinate <=> Porphobilinogen. Reaction R00036 (Mpop_4758), as in step 4 of module M00121.
4) Porphobilinogen <=> Hydroxymethylbilane. Reaction R00084 (Mpop_5394), as in step 5 of module M00121.
5) Hydroxymethylbilane <=> Uroporphyrinogen III. Reaction R03165 (Mpop_0706), as in step 6 of module M00121.
6) Uroporphyrinogen III <=> Precorrin 2. 2 S-Adenosyl-L-methionine + Uroporphyrinogen III <=> 2 S-Adenosyl-L-homocysteine + Precorrin 2 (R03194, EC 2.1.1.107). Catalysed by uroporphyrin-III C-methyltransferase / precorrin-2 dehydrogenase / sirohydrochlorin ferrochelatase: Mpop_3418.
7) Precorrin 2 <=> Sirohydrochlorin. Precorrin 2 + NAD+ <=> Sirohydrochlorin + NADH + H+ (R03947, EC 1.3.1.76). Catalysed by uroporphyrin-III C-methyltransferase / precorrin-2 dehydrogenase / sirohydrochlorin ferrochelatase: Mpop_3418.
8) Sirohydrochlorin <=> Siroheme. Siroheme + 2 H+ <=> Fe2+ + Sirohydrochlorin (R02864, EC 4.99.1.4). Catalysed by uroporphyrin-III C-methyltransferase / precorrin-2 dehydrogenase / sirohydrochlorin ferrochelatase: Mpop_3418.

Ubiquinone biosynthesis, prokaryotes, chorismate (+ polyprenyl-PP) => ubiquinol (module M00117, partly present):
1) Chorismate <=> 4-Hydroxybenzoate. Reaction R01302. No gene is listed for this step.
2) 4-Hydroxybenzoate + all-trans-Polyprenyl diphosphate <=> 4-Hydroxy-3-polyprenylbenzoate. all-trans-Polyprenyl diphosphate + 4-Hydroxybenzoate <=> 4-Hydroxy-3-polyprenylbenzoate + Diphosphate (R05000, EC 2.5.1.39). Catalysed by 4-hydroxybenzoate polyprenyltransferase: Mpop_0824.
3) 4-Hydroxy-3-polyprenylbenzoate <=> 2-Polyprenylphenol. Reaction R04985. No gene is listed for this step.
4) 2-Polyprenylphenol <=> 2-Polyprenyl-6-hydroxyphenol. Reaction R08768. No gene is listed for this step.
5) 2-Polyprenyl-6-hydroxyphenol <=> 2-Polyprenyl-6-methoxyphenol. 2-Polyprenyl-6-hydroxyphenol + S-Adenosyl-L-methionine <=> 2-Polyprenyl-6-methoxyphenol + S-Adenosyl-L-homocysteine (R08769, EC 2.1.1.222). Catalysed by 2-polyprenyl-6-hydroxyphenyl methylase / 3-demethylubiquinone-9 3-methyltransferase: Mpop_0897.
6) 2-Polyprenyl-6-methoxyphenol <=> 2-Methoxy-6-all-trans-polyprenyl-1,4-benzoquinol. 2-Polyprenyl-6-methoxyphenol + Oxygen <=> 2-Methoxy-6-all-trans-polyprenyl-1,4-benzoquinol + H2O (R12658, EC 1.14.13.-). Catalysed by 2-octaprenyl-6-methoxyphenol hydroxylase: Mpop_2048, Mpop_4372.
